Reactions with no subsystem in Staphylococcus aureus M0877
Subsystem of AGORA2 Staphylococcus aureus M0877, a genome-scale metabolic model of Staphylococcus aureus M0877, version 2.01. It holds 15 reactions and 21 genes.

- ADP [cytosol] + 4 H+ [extracellular space] + phosphate [cytosol] → ATP [cytosol] + H2O [cytosol] + 3 H+ [cytosol]. ATP synthase (four protons for one ATP) (EC 3.6.3.14), encoded by B466_RS09420 and B466_RS09435 and B466_RS09425 and B466_RS09415 and B466_RS09430 and unknown genes.
- 2 H+ [cytosol] + 0.5 O2 [cytosol] + Ubiquinol-8 [cytosol] → H2O [cytosol] + 2 H+ [extracellular space] + Ubiquinone-8 [cytosol]. cytochrome oxidase bd (ubiquinol-8: 2 protons) (EC 1.10.3.14), encoded by 1213730.3.2152_19.peg or 1213730.3.2153.peg.
- Hydrogen [cytosol] + 2 H+ [cytosol] + Ubiquinone-8 [cytosol] → 2 H+ [extracellular space] + Ubiquinol-8 [cytosol]. hydrogenase (ubiquinone-8: 2 protons) (EC 1.12.99.6), encoded by unknown genes and B466_RS14740 and unknown gene.
- H+ + NADH + Ubiquinone-8 → NAD+ + Ubiquinol-8 in the cytosol. NADH dehydrogenase (ubiquinone-8 ) (EC 1.6.5.3), encoded by (B466_RS15425 or B466_RS15440) or B466_RS04415.
- 2 H+ [cytosol] + Nitrate [cytosol] + Ubiquinol-8 [cytosol] → H2O [cytosol] + 2 H+ [extracellular space] + Nitrite [cytosol] + Ubiquinone-8 [cytosol]. Nitrate reductase (Ubiquinol-8) (EC 1.7.99.4), encoded by 1213730.3.807_1.peg or 1213730.3.808_2.peg or 1213730.3.809_4.peg or 1213730.3.810_3.peg.
- 5 H+ + 3 NADH + Nitrite → 2 H2O + 3 NAD+ + Ammonium in the cytosol. nitrite Reductase (NADH) (EC 1.7.1.15), encoded by 1213730.3.804_49.peg or 1213730.3.805_52.peg.
- 5 H+ + 3 NADPH + Nitrite → 2 H2O + 3 NADP+ + Ammonium in the cytosol. Nitrite reductase (NADP) (EC 1.7.1.4), encoded by 1213730.3.804_49.peg or 1213730.3.805_52.peg.
- 4 H+ [cytosol] + Menaquinol 8 [cytosol] + 0.5 O2 [cytosol] → H2O [cytosol] + 4 H+ [extracellular space] + Menaquinone 8 [cytosol]. Cytochrome oxidase, proton pump (Menaquinol) (EC 1.10.3.12), encoded by 1213730.3.2179_12.peg or 1213730.3.2180_11.peg or 1213730.3.2181_9.peg or 1213730.3.2182_10.peg.
- H+ + Menaquinone 8 + NADH → Menaquinol 8 + NAD+ in the cytosol. NADH dehydrogenase (menaquinone-8 & 0 protons) (EC 1.6.5.3), encoded by (B466_RS15425 or B466_RS15440) or B466_RS04415.
- 2 H+ [cytosol] + Menaquinol 8 [cytosol] + 0.5 O2 [cytosol] → H2O [cytosol] + 2 H+ [extracellular space] + Menaquinone 8 [cytosol]. cytochrome oxidase bd (menaquinol-8: 2 protons) (EC 1.10.3.12), encoded by 1213730.3.2152_19.peg or 1213730.3.2153.peg.
- 0.0079397 10-Formyltetrahydrofolate + 0.0079397 2-Demethylmenaquinone 8 + 0.0079397 5-Methyltetrahydrofolate + 0.0079397 acyl carrier protein + 0.0018061 Peptidoglycan polymer (n subunits) + 0.0079397 Adenosylcobalamin + 0.0018061 Anteisoheptadecanoyllipoteichoic acid (n=24), linked, unsubstituted + 0.0018061 Anteisoheptadecanoyllipoteichoic acid (n=24), linked, N-acetyl-D-glucosamine + 0.0018061 Anteisoheptadecanoyllipoteichoic acid (n=24), linked, D-alanine substituted + 0.0018061 Anteisoheptadecanoyllipoteichoic acid (n=24), linked, glucose substituted + 0.26756 L-alanine + 0.0079397 S-Adenosyl-L-methionine + 0.1934 L-arginine + 0.14833 L-asparagine + 0.14833 L-aspartate + 41.2914 ATP + 0.0079397 calcium(2+) + 0.0079397 Chloride + 0.0085871 cardiolipin (tetraoctadecanoyl, n-C18:0) + 0.0085871 cardiolipin (14-methyl-hexadecanoyl, anteiso-C17) + 0.0085871 cardiolipin (15-methyl-hexadecanoyl, iso-C17) + 0.0079397 CoA + 0.0079397 Co2+ + 0.026124 CTP + 0.0079397 Cu2+ + 0.056954 L-cysteine + 0.017981 dATP + 0.0088966 dCTP + 0.0088966 dGTP + DNA replication + 0.017981 dTTP + 0.0079397 FAD + 0.0079397 Fe2+ + 0.0079397 Fe3+ + 0.261 L-glutamine + 0.261 L-glutamate + 0.40933 Glycine + 0.0018061 glycerol teichoic acid (n=45), linked, unsubstituted + 0.0018061 glycerol teichoic acid (n=45), linked, D-ala substituted + 0.0018061 glycerol teichoic acid (n=45), linked, glucose substituted + 0.0079397 Reduced glutathione + 0.042403 GTP + 41.257 H+ + 0.081948 L-histidine + 0.0018061 Isoheptadecanoyllipoteichoic acid (n=24), linked, unsubstituted + 0.0018061 Isoheptadecanoyllipoteichoic acid (n=24), linked, N-acetyl-D-glucosamine + 0.0018061 Isoheptadecanoyllipoteichoic acid (n=24), linked, D-alanine substituted + 0.0018061 Isoheptadecanoyllipoteichoic acid (n=24), linked, glucose substituted + 0.27043 L-isoleucine + 0.0079397 potassium + 0.34746 L-leucine + 0.3237 L-lysine + 0.1135 L-methionine + 0.0079397 magnesium + 0.0079397 Mn2+ + 0.0079397 Menaquinone 8 + 0.0079397 NAD+ + 0.0079397 NADP+ + 0.0085871 phosphatidylethanolamine (dioctadecanoyl, n-C18:0) + 0.0085871 Phosphatidylethanolamine (14-methyl-hexadecanoyl, anteiso-C17) + 0.0085871 Phosphatidylethanolamine (15-methyl-hexadecanoyl, iso-C17) + 0.0085871 Phosphatidylglycerol (dioctadecanoyl, n-C18:0) + 0.0085871 Phosphatidylglycerol (14-methyl-hexadecanoyl, anteiso-C17) + 0.0085871 Phosphatidylglycerol (15-methyl-hexadecanoyl, iso-C17) + 0.17619 L-phenylalanine + 0.0079397 Protoheme + 0.16103 L-proline + Protein biosynthesis + 0.0079397 Putrescine + 0.0079397 Pyridoxal 5-phosphate + 0.0079397 Ubiquinone-8 + 0.0079397 Riboflavin + RNA transcription + 0.21675 L-serine + 0.0079397 Siroheme + 0.0079397 sulfate + 0.0079397 Spermidine + 0.0018061 Stearoyllipoteichoic acid (n=24), linked, unsubstituted + 0.0018061 Stearoyllipoteichoic acid (n=24), linked, N-acetyl-D-glucosamine + 0.0018061 Stearoyllipoteichoic acid (n=24), linked, D-alanine substituted + 0.0018061 Stearoyllipoteichoic acid (n=24), linked, glucose substituted + 0.0018061 minor teichoic acid (acetylgalactosamine glucose phosphate, n=30) + 0.001806 teichuronic acid (GlcA + GalNac, 45 repeating unit) + 0.0079397 5,6,7,8-Tetrahydrofolate + 0.0079397 Thiamine diphosphate + 0.18684 L-threonine + 0.054496 L-tryptophan + 0.11104 L-tyrosine + 0.0018061 Undecaprenyl diphosphate + 0.001806 UDP-D-glucuronate + 0.028225 UTP + 0.30772 L-valine + 0.0079397 Zinc → 0.0072242 Peptidoglycan polymer (n-1 subunits) + 41.257 ADP + 0.0079397 apoprotein + Produced biomass + 0.0079397 Cobinamide + 0.0079397 5,6-Dimethylbenzimidazole + 45.354 H2O + 41.2491 phosphate + 0.1849 Diphosphate in the cytosol. bio1, no gene assigned.
- 2 H+ [cytosol] + Menaquinol 8 [cytosol] + Nitrate [cytosol] → H2O [cytosol] + 2 H+ [extracellular space] + Menaquinone 8 [cytosol] + Nitrite [cytosol]. Nitrate reductase (Menaquinol-8) (EC 1.7.99.4), encoded by 1213730.3.807_1.peg or 1213730.3.808_2.peg or 1213730.3.809_4.peg or 1213730.3.810_3.peg.
- H+ + Menaquinol 8 + Trimethylamine N-oxide → H2O + Menaquinone 8 + trimethylamine in the cytosol. Trimethylamine N-oxide reductase (menaquinol 8) (EC 1.6.6.9), no gene assigned.
- 2-Demethylmenaquinone 8 + H+ + NADH → 2-Demethylmenaquinol 8 + NAD+ in the cytosol. NADH dehydrogenase (demethylmenaquinone-8 & 0 protons) (EC 1.6.5.3), encoded by (B466_RS15425 or B466_RS15440) or B466_RS04415.
- 2-Demethylmenaquinol 8 + H+ + Trimethylamine N-oxide → 2-Demethylmenaquinone 8 + H2O + trimethylamine in the cytosol. Trimethylamine N-oxide reductase (demethylmenaquinol 8) (EC 1.6.6.9), no gene assigned.